Transport, Outer Membrane in an organism or community that the file does not name
Subsystem of P3_H7 (Mvgnu/glyclact), a genome-scale metabolic model of an organism or community that the file does not name. It holds 73 reactions and 22 genes.
The model file names no subsystems; reactions are grouped by the subsystem or pathway that their identifiers have in BiGG, VMH, KEGG or MetaCyc, so a group may be only a fragment of its pathway.

- 2-Oxobutanoate [extracellular space] <=> 2-Oxobutanoate [periplasm]. 2-oxobutanoate transport via diffusion (extracellular to periplasm), encoded by NDCMDGGI_00397 or NDCMDGGI_02761.
- 3-Methylbutanoic acid [extracellular space] <=> 3-Methylbutanoic acid [periplasm]. 3-methylbutanoic acid transport via diffusion (extracellular to periplasm), encoded by NDCMDGGI_00397 or NDCMDGGI_02761.
- 4-Hydroxybenzaldehyde [extracellular space] <=> 4-Hydroxybenzaldehyde [periplasm]. 4-hydroxybenzaldehyde transport via diffusion (extracellular to periplasm), encoded by NDCMDGGI_00397 or NDCMDGGI_02761.
- 4-Hydroxybenzoate [extracellular space] <=> 4-Hydroxybenzoate [periplasm]. 4-Hydroxybenzoate transport (extracellular), encoded by NDCMDGGI_00397 or NDCMDGGI_02761.
- Arsenate [extracellular space] <=> Arsenate [periplasm]. Arsenate transporter (extracellular to periplasm), encoded by NDCMDGGI_00397 or NDCMDGGI_02761.
- Butanol [extracellular space] <=> Butanol [periplasm]. Butanol transport via diffusion (extracellular to periplasm), encoded by NDCMDGGI_00397 or NDCMDGGI_02761.
- Benzyl alcohol [periplasm] <=> Benzyl alcohol [extracellular space]. Benzyl alcohol transport via diffusion (extraorganism to periplasm), encoded by NDCMDGGI_00397 or NDCMDGGI_02761.
- Benzaldehyde [periplasm] <=> Benzaldehyde [extracellular space]. Benzaldehyde transport via diffusion (Extra-organism to periplasm), encoded by NDCMDGGI_00397 or NDCMDGGI_02761.
- Benzoate [extracellular space] <=> Benzoate [periplasm]. Benzoate transport via diffusion (extracellular to periplasm), encoded by NDCMDGGI_00397 or NDCMDGGI_02761.
- Chloramphenicol [periplasm] + H+ [periplasm] => Chloramphenicol [extracellular space] + H+ [cytosol]. Chloramphenicol transport via TolC system, encoded by (NDCMDGGI_00761 and NDCMDGGI_01718 and NDCMDGGI_01719) or (NDCMDGGI_00761 and NDCMDGGI_01718 and NDCMDGGI_02377) or (NDCMDGGI_01226 and NDCMDGGI_01718 and NDCMDGGI_01719) or (NDCMDGGI_01278 and NDCMDGGI_01455 and NDCMDGGI_02115).
- Chromate [extracellular space] <=> Chromate [periplasm]. Cromate transport via diffusion (extracellular to periplasm), encoded by NDCMDGGI_00397 or NDCMDGGI_02761.
- Copper [extracellular space] + H+ [periplasm] => Copper [periplasm] + H+ [cytosol]. Cupper transport via ton system  extracellular, encoded by NDCMDGGI_00159 and NDCMDGGI_00160 and NDCMDGGI_00161 and NDCMDGGI_00473.
- Doxorubicin [periplasm] + H+ [periplasm] => Doxorubicin [extracellular space] + H+ [cytosol]. Doxorubicin transport via TolC system, encoded by (NDCMDGGI_00761 and NDCMDGGI_01718 and NDCMDGGI_01719) or (NDCMDGGI_00761 and NDCMDGGI_01718 and NDCMDGGI_02377).
- Fe(III)dicitrate [extracellular space] + H+ [periplasm] => Fe(III)dicitrate [periplasm] + H+ [cytosol]. Ferric-dicitrate transport via ton system (extracellular), encoded by (NDCMDGGI_00159 and NDCMDGGI_00160 and NDCMDGGI_01741) or (NDCMDGGI_00159 and NDCMDGGI_00160 and NDCMDGGI_02964) or (NDCMDGGI_00159 and NDCMDGGI_00160 and NDCMDGGI_00161 and NDCMDGGI_01359).
- Fe-enterobactin [extracellular space] + H+ [periplasm] => Fe-enterobactin [periplasm] + H+ [cytosol]. Fe-enterobactin transport via ton system (extracellular), encoded by (NDCMDGGI_00159 and NDCMDGGI_00160) or (NDCMDGGI_00160 and NDCMDGGI_00333) or (NDCMDGGI_00159 and NDCMDGGI_00160 and NDCMDGGI_00161 and NDCMDGGI_01850).
- Fusidic acid [periplasm] + H+ [periplasm] => Fusidic acid [extracellular space] + H+ [cytosol]. Fusidic acid transport via TolC system, encoded by (NDCMDGGI_00761 and NDCMDGGI_01718 and NDCMDGGI_01719) or (NDCMDGGI_00761 and NDCMDGGI_01718 and NDCMDGGI_02377).
- Guanine [extracellular space] <=> Guanine [periplasm]. Guanine transport via diffusion (extracellular to periplasm), encoded by NDCMDGGI_00397 or NDCMDGGI_02761.
- Isobutyrate [extracellular space] <=> Isobutyrate [periplasm]. Isobutyrate transport via diffusion (extracellular to periplasm), encoded by NDCMDGGI_00397 or NDCMDGGI_02761.
- L-Cysteate [extracellular space] <=> L-Cysteate [periplasm]. L-cysteate transport via ABC system  (extracellular to periplasm), encoded by NDCMDGGI_00397 or NDCMDGGI_02761.
- Oxalate [extracellular space] <=> Oxalate [periplasm]. Oxalate:Formate antiporter (extracellular to periplasm), encoded by NDCMDGGI_00397 or NDCMDGGI_02761.
- H+ [periplasm] + Protoheme [extracellular space] => H+ [cytosol] + Protoheme [periplasm]. Heme ton dependend transport system  extracellular to periplasm, encoded by NDCMDGGI_00159 and NDCMDGGI_00160 and NDCMDGGI_00161 and NDCMDGGI_02081.
- Pentanoate [extracellular space] <=> Pentanoate [periplasm]. Pentanoate transport via diffusion (extracellular to periplasm), encoded by NDCMDGGI_00397 or NDCMDGGI_02761.
- H+ [periplasm] + Salmochelin-S4-Fe-III [extracellular space] => H+ [cytosol] + Salmochelin-S4-Fe-III [periplasm]. Salmochelin S4 Fe III transport via ton system extracellular, encoded by (NDCMDGGI_00159 and NDCMDGGI_00160) or (NDCMDGGI_00159 and NDCMDGGI_00160 and NDCMDGGI_01131) or (NDCMDGGI_00159 and NDCMDGGI_00160 and NDCMDGGI_01661).
- H+ [periplasm] + Siroheme [extracellular space] => H+ [cytosol] + Siroheme [periplasm]. Siroheme ton dependend transport system  extracellular to periplasm, encoded by NDCMDGGI_00159 and NDCMDGGI_00160 and NDCMDGGI_00161 and NDCMDGGI_02081.
- Toluene [extracellular space] <=> Toluene [periplasm]. Toluene  outer membrane porin transport, encoded by NDCMDGGI_00397 or NDCMDGGI_02761.
- H+ [periplasm] + Tetracycline [periplasm] => H+ [cytosol] + Tetracycline [extracellular space]. Tetracycline transport via TolC system, encoded by (NDCMDGGI_00761 and NDCMDGGI_01718 and NDCMDGGI_01719) or (NDCMDGGI_00761 and NDCMDGGI_01718 and NDCMDGGI_02377) or (NDCMDGGI_01226 and NDCMDGGI_01718 and NDCMDGGI_01719) or (NDCMDGGI_01278 and NDCMDGGI_01455 and NDCMDGGI_02115).
- Novobiocin [extracellular space] <=> Novobiocin [periplasm]. Novobiocin transport via diffusion (extracellular to periplasm), spontaneous (no gene).
- H+ [periplasm] + Novobiocin [periplasm] => H+ [cytosol] + Novobiocin [extracellular space]. Novobiocin transport via TolC system, encoded by (NDCMDGGI_00761 and NDCMDGGI_01718 and NDCMDGGI_01719) or (NDCMDGGI_00761 and NDCMDGGI_01718 and NDCMDGGI_02377).
Boundary reactions, extracellular space, both ways: 2,5-diketo-D-gluconate; 2-Dehydro-D-gluconate; Cis 4 Hydroxy D proline; Trans 4 Hydroxy L proline; 4 Oxopentanoate; N-Acetylneuraminate; L alaninylhistidine; L alaninylleucine; L alaninylthreonine; L alaninyltryptophan; Ampicillin; Biliverdin cytosol; L-Carnosine; Coniferol; Creatinine; D Leucine; D-Lysine; Dimethyl sulfone; D-Ornithine; D Tyrosine; D Valine; Ferulate; Glycol; L glycinylglutamine; L glycinylglutamate; Glycylglycine; L Glycinylmethionine; Glycylphenylalanine; L glycinylserine; Bicarbonate; L histidinylglycine; L histidinylhistidine; Leucylleucine; M-Xylene; Phenylethyl alcohol; P-methyltoluene; Vanillin; Vanillate.
Boundary reactions, periplasm, leaves the system: Cellulose (n=4 repeating units).
Boundary reactions, periplasm, both ways: Flavin adenine dinucleotide oxidized; FMN C17H19N4O9P; Indole 3 acetate.
Boundary reactions, extracellular space, leaves the system: Maltohexaose; Maltose; 2 4 6 Trinitrotoluene.

Genes: NDCMDGGI_00397, NDCMDGGI_02761, NDCMDGGI_00761, NDCMDGGI_01718, NDCMDGGI_01719, NDCMDGGI_02377, NDCMDGGI_01226, NDCMDGGI_01278, NDCMDGGI_01455, NDCMDGGI_02115, NDCMDGGI_00159, NDCMDGGI_00160, NDCMDGGI_00161, NDCMDGGI_00473, NDCMDGGI_01741, NDCMDGGI_02964, NDCMDGGI_01359, NDCMDGGI_00333, NDCMDGGI_01850, NDCMDGGI_02081, NDCMDGGI_01131, NDCMDGGI_01661